Triacylglycerol metabolism TG(10:0/14:0/16:1(9Z)) (PW007600)

Organism: Saccharomyces cerevisiae S288C
Source: YMDB

Reactions of these enzymes among the pathway's metabolites
1. DG(10:0/16:1(9Z)/0:0) + Cytidine triphosphate => PA(10:0/16:1(9Z)) + Hydrogen Ion + CDP; enzyme: CTP-dependent diacylglycerol kinase 1 (DGK1)
2. PA(10:0/16:1(9Z)) + Water => DG(10:0/16:1(9Z)/0:0) + Phosphate; enzyme: Phosphatidic acid phosphohydrolase 1 (PAH1)
3. DG(10:0/16:1(9Z)/0:0) + water => hydron + Palmitic acid + MG(14:0/0:0/0:0); enzyme: Lipase 3 (TGL3)
4. MG(14:0/0:0/0:0) + water => Palmitic acid + hydron + Glycerol; enzyme: Monoglyceride lipase (YJU3)

Proteins
Diacylglycerol O-acyltransferase 1 (DGA1, YOR245C, Q08650); Probable 1-acyl-sn-glycerol-3-phosphate acyltransferase (SLC1, YDL052C, P33333); Glycerol-3-phosphate O-acyltransferase 1 (GPT1, YBL011W, P32784); Glycerol-3-phosphate O-acyltransferase 2 (GPT2, YKR067W, P36148); Lysophospholipid acyltransferase (ALE1, YOR175C, Q08548); CTP-dependent diacylglycerol kinase 1 (DGK1, YOR311C, Q12382); Sterol esterase TGL1 (TGL1, YKL140W, P34163); Lipase 2 (TGL2, YDR058C, P54857); Lipase 3 (TGL3, YMR313C, P40308); Lipase 5 (TGL5, YOR081C, Q12043); Lipase 4 (TGL4, YKR089C, P36165); Monoglyceride lipase (YJU3, YKL094W, P28321); Phosphatidic acid phosphohydrolase 1 (PAH1, YMR165C, P32567); Lysophosphatidic acid:oleoyl-CoA acyltransferase 1 (LOA1, YPR139C, Q06508)

Metabolites
Coenzyme A; CDP; Palmitic acid; Glycerol 3-phosphate; Cytidine triphosphate; Glycerol; cerotic acid; hydron; water; phosphate; PA(16:0/16:1(9Z)); DG(10:0/16:1(9Z)/0:0); LPA(10:0/0:0); MG(14:0/0:0/0:0); PA(10:0/16:1(9Z)); TG(10:0/14:0/16:1(9Z))